ascorbate glutathione cycle in Isoalcanivorax pacificus
Subsystem of Alcanivorax-pacificus (paromita98/RECONSTRUCTION-OF-GENOME-SCALE-METABOLIC-MODEL), a genome-scale metabolic model of Isoalcanivorax pacificus. It holds 3 reactions and 1 gene.

1. rxn02280, EC 1.11.1.11
   2 H+ + 2 Ascorbate radical → L-Ascorbate + Dehydroascorbate  (cytosol)

2. L-Ascorbate:hydrogen-peroxide oxidoreductase, EC 1.11.1.11
   H2O2 + L-Ascorbate → 2 H2O + Dehydroascorbate  (cytosol)

3. Glutathione:dehydroascorbate oxidoreductase, EC 1.8.5.1
   Oxidized glutathione + L-Ascorbate → 2 GSH + Dehydroascorbate  (cytosol)
   Genes: NZ_CP004387_1_1005246_1005866